A KEGG organism pathway
Organism: Acidithiobacillus sp. M4-SHS-6 (Prokaryotes > Bacteria > other Pseudomonadota > Acidithiobacillus)
Derived from the reference map by orthology, which does not show that the pathway is active here.
Only part of this genome's gene assignments is listed here.

Genes
  secE (ACJU26_14095): preprotein translocase subunit SecE [K03073]
  secF (ACJU26_09880): preprotein translocase subunit SecF [K03074]
  secG (ACJU26_02320): preprotein translocase subunit SecG [K03075]
  secY (ACJU26_13930): preprotein translocase subunit SecY [K03076]
  ftsY (ACJU26_13355): fused signal recognition particle receptor [K03110]
  tatA (ACJU26_15185): sec-independent protein translocase protein TatA [K03116]
  tatB (ACJU26_15190): sec-independent protein translocase protein TatB [K03117]
  tatC (ACJU26_15195): sec-independent protein translocase protein TatC [K03118]
  yajC (ACJU26_09890): preprotein translocase subunit YajC [K03210]
  yidC (ACJU26_15570): YidC/Oxa1 family membrane protein insertase [K03217]

This pathway is Bacterial secretion system - Acidithiobacillus sp. M4-SHS-6.
KEGG pathway acms03070
Class: Environmental Information Processing > Membrane transport

Gram-negative bacteria secrete a wide range of proteins whose functions include biogenesis of organelles, such as pilli and flagella, nutrient acquisition, virulence, and efflux of drugs and other toxins. Six distinct secretion systems have been shown to mediate protein export through the inner and outer membranes of Gram-negative bacteria. These pathways are highly conserved throughout the Gram-negative bacterial species. In Gram-positive bacteria, secreted proteins are commonly translocated across the single membrane by the Sec pathway or the two-arginine (Tat) pathway.
